One subsystem of KBase model GCF_000344805.1, a genome-scale metabolic model of Bradyrhizobium oligotrophicum S58: 3 reactions and 5 genes.
The model file names no subsystems; reactions are grouped by the subsystem or pathway that their identifiers have in BiGG, VMH, KEGG or MetaCyc, so a group may be only a fragment of its pathway.

1. 3-Hydroxy-L-kynurenine hydrolase, EC 3.7.1.3
   H2O + 3-Hydroxy-L-kynurenine -> L-Alanine + H+ + 3-Hydroxyanthranilate  (cytosol)
   Genes: kynU

2. Indole-3-acetamide amidohydrolase, EC 3.5.1.4
   H2O + Indole-3-acetamide -> NH3 + Indoleacetate  (cytosol)
   Genes: S58_RS13895 and S58_RS34615 and S58_RS24305

3. L-tryptophan:oxygen 2,3-oxidoreductase (decyclizing), EC 1.13.11.11, 1.13.11.52
   O2 + L-Tryptophan -> N-Formylkynurenine  (cytosol)
   Genes: kynA

Subsystem: Tryptophan metabolism